The Consensus Genome-Scale Metabolic Model of Yeast (SysBioChalmers/MESBcourse): MAPK signaling pathway - yeast
Organism: an organism or community that the file does not name
30 reactions and 13 genes.

- UDP-D-glucose [cytoplasm] → (1->3)-beta-D-glucan [cell envelope] + H+ [cytoplasm] + UDP [cytoplasm]. 1,3-beta-glucan synthase (EC 2.4.1.34), encoded by COBRAProtein339 or COBRAProtein961 or (COBRAProtein633 and COBRAProtein115). PMID 7649185. KEGG R03118.
- 2 hydrogen peroxide → 2 H2O + oxygen in the cytoplasm. catalase (EC 1.11.1.6), encoded by COBRAProtein345. PMID 3536508.
- 2 hydrogen peroxide → 2 H2O + oxygen in the peroxisome. catalase (EC 1.11.1.6), encoded by COBRAProtein188. PMID 9931255.
- dihydroxyacetone phosphate + H+ + NADH → glycerol 3-phosphate + NAD in the cytoplasm. glycerol-3-phosphate dehydrogenase (NAD) (EC 1.1.1.8), encoded by COBRAProtein126 or COBRAProtein770. PMID 8196651. KEGG R00842.
- dihydroxyacetone phosphate + H+ + NADH → glycerol 3-phosphate + NAD in the mitochondrion. glycerol-3-phosphate dehydrogenase (NAD) (EC 1.1.1.8), encoded by COBRAProtein770. KEGG R00842.
- H+ + methylglyoxal + NADPH → (S)-lactaldehyde + NADP(+) in the cytoplasm. L-lactaldehyde:NADP+ 1-oxidoreductase (EC 1.1.1.-, 1.1.1.21, 1.1.1.265, 1.1.1.283), encoded by COBRAProtein416 or COBRAProtein784. PMID 12722185. KEGG R02260.
- ATP + 1-phosphatidyl-1D-myo-inositol (1-16:0, 2-16:1) → H+ + ADP + 1-phosphatidyl-1D-myo-inositol 4-phosphate (1-16:0, 2-16:1) in the cell envelope. phosphatidylinositol 4-kinase (1-16:0, 2-16:1), cell envelope (EC 2.7.1.67), encoded by COBRAProtein470 or COBRAProtein629. PMID 22345606.
- ATP + 1-phosphatidyl-1D-myo-inositol 4-phosphate (1-16:0, 2-16:1) → H+ + ADP + 1-phosphatidyl-1D-myo-inositol 4,5-bisphosphate (1-16:0, 2-16:1) in the cell envelope. PI 4-P 5-kinase (1-16:0, 2-16:1), cell envelope (EC 2.7.1.68), encoded by COBRAProtein183. PMID 22345606.
- ATP + 1-phosphatidyl-1D-myo-inositol (1-16:1, 2-16:1) → H+ + ADP + 1-phosphatidyl-1D-myo-inositol 4-phosphate (1-16:1, 2-16:1) in the cell envelope. phosphatidylinositol 4-kinase (1-16:1, 2-16:1), cell envelope (EC 2.7.1.67), encoded by COBRAProtein470 or COBRAProtein629. PMID 22345606.
- ATP + 1-phosphatidyl-1D-myo-inositol 4-phosphate (1-16:1, 2-16:1) → H+ + ADP + 1-phosphatidyl-1D-myo-inositol 4,5-bisphosphate (1-16:1, 2-16:1) in the cell envelope. PI 4-P 5-kinase (1-16:1, 2-16:1), cell envelope (EC 2.7.1.68), encoded by COBRAProtein183. PMID 22345606.
- ATP + 1-phosphatidyl-1D-myo-inositol (1-18:0, 2-16:1) → H+ + ADP + 1-phosphatidyl-1D-myo-inositol 4-phosphate (1-18:0, 2-16:1) in the cell envelope. phosphatidylinositol 4-kinase (1-18:0, 2-16:1), cell envelope (EC 2.7.1.67), encoded by COBRAProtein470 or COBRAProtein629. PMID 22345606.
- ATP + 1-phosphatidyl-1D-myo-inositol 4-phosphate (1-18:0, 2-16:1) → H+ + ADP + 1-phosphatidyl-1D-myo-inositol 4,5-bisphosphate (1-18:0, 2-16:1) in the cell envelope. PI 4-P 5-kinase (1-18:0, 2-16:1), cell envelope (EC 2.7.1.68), encoded by COBRAProtein183. PMID 22345606.
- ATP + 1-phosphatidyl-1D-myo-inositol (1-18:1, 2-16:1) → H+ + ADP + 1-phosphatidyl-1D-myo-inositol 4-phosphate (1-18:1, 2-16:1) in the cell envelope. phosphatidylinositol 4-kinase (1-18:1, 2-16:1), cell envelope (EC 2.7.1.67), encoded by COBRAProtein470 or COBRAProtein629. PMID 22345606.
- ATP + 1-phosphatidyl-1D-myo-inositol 4-phosphate (1-18:1, 2-16:1) → H+ + ADP + 1-phosphatidyl-1D-myo-inositol 4,5-bisphosphate (1-18:1, 2-16:1) in the cell envelope. PI 4-P 5-kinase (1-18:1, 2-16:1), cell envelope (EC 2.7.1.68), encoded by COBRAProtein183. PMID 22345606.
- ATP + 1-phosphatidyl-1D-myo-inositol (1-16:0, 2-18:1) → H+ + ADP + 1-phosphatidyl-1D-myo-inositol 4-phosphate (1-16:0, 2-18:1) in the cell envelope. phosphatidylinositol 4-kinase (1-16:0, 2-18:1), cell envelope (EC 2.7.1.67), encoded by COBRAProtein470 or COBRAProtein629. PMID 22345606.
- ATP + 1-phosphatidyl-1D-myo-inositol 4-phosphate (1-16:0, 2-18:1) → H+ + ADP + 1-phosphatidyl-1D-myo-inositol 4,5-bisphosphate (1-16:0, 2-18:1) in the cell envelope. PI 4-P 5-kinase (1-16:0, 2-18:1), cell envelope (EC 2.7.1.68), encoded by COBRAProtein183. PMID 22345606.
- ATP + 1-phosphatidyl-1D-myo-inositol (1-16:1, 2-18:1) → H+ + ADP + 1-phosphatidyl-1D-myo-inositol 4-phosphate (1-16:1, 2-18:1) in the cell envelope. phosphatidylinositol 4-kinase (1-16:1, 2-18:1), cell envelope (EC 2.7.1.67), encoded by COBRAProtein470 or COBRAProtein629. PMID 22345606.
- ATP + 1-phosphatidyl-1D-myo-inositol 4-phosphate (1-16:1, 2-18:1) → H+ + ADP + 1-phosphatidyl-1D-myo-inositol 4,5-bisphosphate (1-16:1, 2-18:1) in the cell envelope. PI 4-P 5-kinase (1-16:1, 2-18:1), cell envelope (EC 2.7.1.68), encoded by COBRAProtein183. PMID 22345606.
- ATP + 1-phosphatidyl-1D-myo-inositol (1-18:0, 2-18:1) → H+ + ADP + 1-phosphatidyl-1D-myo-inositol 4-phosphate (1-18:0, 2-18:1) in the cell envelope. phosphatidylinositol 4-kinase (1-18:0, 2-18:1), cell envelope (EC 2.7.1.67), encoded by COBRAProtein470 or COBRAProtein629. PMID 22345606.
- ATP + 1-phosphatidyl-1D-myo-inositol 4-phosphate (1-18:0, 2-18:1) → H+ + ADP + 1-phosphatidyl-1D-myo-inositol 4,5-bisphosphate (1-18:0, 2-18:1) in the cell envelope. PI 4-P 5-kinase (1-18:0, 2-18:1), cell envelope (EC 2.7.1.68), encoded by COBRAProtein183. PMID 22345606.
- ATP + 1-phosphatidyl-1D-myo-inositol (1-18:1, 2-18:1) → H+ + ADP + 1-phosphatidyl-1D-myo-inositol 4-phosphate (1-18:1, 2-18:1) in the cell envelope. phosphatidylinositol 4-kinase (1-18:1, 2-18:1), cell envelope (EC 2.7.1.67), encoded by COBRAProtein470 or COBRAProtein629. PMID 22345606.
- ATP + 1-phosphatidyl-1D-myo-inositol 4-phosphate (1-18:1, 2-18:1) → H+ + ADP + 1-phosphatidyl-1D-myo-inositol 4,5-bisphosphate (1-18:1, 2-18:1) in the cell envelope. PI 4-P 5-kinase (1-18:1, 2-18:1), cell envelope (EC 2.7.1.68), encoded by COBRAProtein183. PMID 22345606.
- ATP + 1-phosphatidyl-1D-myo-inositol 4-phosphate (1-16:0, 2-16:1) → ADP + H+ + 1-phosphatidyl-1D-myo-inositol 4,5-bisphosphate (1-16:0, 2-16:1) in the nucleus. PI 4-P 5-kinase (1-16:0, 2-16:1), nucleus (EC 2.7.1.68), encoded by COBRAProtein183. PMID 22345606.
- ATP + 1-phosphatidyl-1D-myo-inositol 4-phosphate (1-16:1, 2-16:1) → ADP + H+ + 1-phosphatidyl-1D-myo-inositol 4,5-bisphosphate (1-16:1, 2-16:1) in the nucleus. PI 4-P 5-kinase (1-16:1, 2-16:1), nucleus (EC 2.7.1.68), encoded by COBRAProtein183. PMID 22345606.
- ATP + 1-phosphatidyl-1D-myo-inositol 4-phosphate (1-18:0, 2-16:1) → ADP + H+ + 1-phosphatidyl-1D-myo-inositol 4,5-bisphosphate (1-18:0, 2-16:1) in the nucleus. PI 4-P 5-kinase (1-18:0, 2-16:1), nucleus (EC 2.7.1.68), encoded by COBRAProtein183. PMID 22345606.
- ATP + 1-phosphatidyl-1D-myo-inositol 4-phosphate (1-18:1, 2-16:1) → ADP + H+ + 1-phosphatidyl-1D-myo-inositol 4,5-bisphosphate (1-18:1, 2-16:1) in the nucleus. PI 4-P 5-kinase (1-18:1, 2-16:1), nucleus (EC 2.7.1.68), encoded by COBRAProtein183. PMID 22345606.
- ATP + 1-phosphatidyl-1D-myo-inositol 4-phosphate (1-16:0, 2-18:1) → ADP + H+ + 1-phosphatidyl-1D-myo-inositol 4,5-bisphosphate (1-16:0, 2-18:1) in the nucleus. PI 4-P 5-kinase (1-16:0, 2-18:1), nucleus (EC 2.7.1.68), encoded by COBRAProtein183. PMID 22345606.
- ATP + 1-phosphatidyl-1D-myo-inositol 4-phosphate (1-16:1, 2-18:1) → ADP + H+ + 1-phosphatidyl-1D-myo-inositol 4,5-bisphosphate (1-16:1, 2-18:1) in the nucleus. PI 4-P 5-kinase (1-16:1, 2-18:1), nucleus (EC 2.7.1.68), encoded by COBRAProtein183. PMID 22345606.
- ATP + 1-phosphatidyl-1D-myo-inositol 4-phosphate (1-18:0, 2-18:1) → ADP + H+ + 1-phosphatidyl-1D-myo-inositol 4,5-bisphosphate (1-18:0, 2-18:1) in the nucleus. PI 4-P 5-kinase (1-18:0, 2-18:1), nucleus (EC 2.7.1.68), encoded by COBRAProtein183. PMID 22345606.
- ATP + 1-phosphatidyl-1D-myo-inositol 4-phosphate (1-18:1, 2-18:1) → ADP + H+ + 1-phosphatidyl-1D-myo-inositol 4,5-bisphosphate (1-18:1, 2-18:1) in the nucleus. PI 4-P 5-kinase (1-18:1, 2-18:1), nucleus (EC 2.7.1.68), encoded by COBRAProtein183. PMID 22345606.